Phenylalanine metabolism in Gardnerella sp. KA00735
Subsystem of 1973156.3 (emmamglass/bacterialvaginosis_interactions), a genome-scale metabolic model of Gardnerella sp. KA00735. It holds 5 reactions and 8 genes.
The model file names no subsystems; reactions are grouped by the subsystem or pathway that their identifiers have in BiGG, VMH, KEGG or MetaCyc, so a group may be only a fragment of its pathway.
Identifiers like vei:Veis_0353 are KEGG genes, often of other species, which seem to stand in for this genome's matching genes.

1. 2-phenylacetamide amidohydrolase (rxn32389_c), EC 3.5.1.4
   2-Phenylacetamide + H2O + H+ <=> NH3 + PACT  (cytosol)
   Genes: vei:Veis_0353 or lagg:B0E33_10030

2. Phenylacetate-Coa Ligase (rxn30045_c), EC 6.2.1.30
   PACT + ATP + CoA => Phenylacetyl-CoA + PPi + AMP + 2 H+  (cytosol)
   Genes: dalk:DSCA_28400 or dwd:DSCW_47150 or dov:DSCO28_35770

3. Acetaldehyde Dehydrogenase (Acetylating) (rxn32711_c), EC 1.2.1.10
   NAD + CoA + Acetaldehyde <=> NADH + Acetyl-CoA + H+  (cytosol)
   Genes: gvh:HMPREF9231_0240

4. Phenylalanine Transaminase (rxn38254_c), EC 2.6.1.1, 2.6.1.5, 2.6.1.57
   L-Glutamate + Phenylpyruvate <=> 2-Oxoglutarate + L-Phenylalanine  (cytosol)
   Genes: gva:HMPREF0424_1220

5. Phenylpyruvate keto-enol-isomerase (rxn01004_c), EC 5.3.2.1
   Phenylpyruvate <=> enol-Phenylpyruvate  (cytosol)
   Genes: sye:Syncc9902_1470

Genes: dalk:DSCA_28400, dwd:DSCW_47150, dov:DSCO28_35770, vei:Veis_0353, lagg:B0E33_10030, gvh:HMPREF9231_0240, gva:HMPREF0424_1220, sye:Syncc9902_1470